# Fatty acid degradation - Mycobacterium tuberculosis 7199-99
KEGG pathway mtub00071
Organism: Mycobacterium tuberculosis 7199-99 (Prokaryotes > Bacteria > Actinomycetota > Mycobacterium)
The steps and any description are KEGG's general ones. This genome's genes are matched to them by orthology.
Only part of this genome's gene assignments is listed here.
Class: Metabolism > Lipid metabolism

beta-Oxidation (module M00087, complete in this genome):
1. Palmitoyl-CoA => trans-Hexadec-2-enoyl-CoA. Palmitoyl-CoA + FAD <=> trans-Hexadec-2-enoyl-CoA + FADH2 (R01279, EC 1.3.8.7, 1.3.8.8). Catalysed by acyl-CoA dehydrogenase: MT7199_0133, MT7199_0156, MT7199_0235, MT7199_0998, MT7199_3178; long-chain-acyl-CoA dehydrogenase: MT7199_2756.
2. trans-Hexadec-2-enoyl-CoA <=> (S)-3-Hydroxyhexadecanoyl-CoA. (S)-3-Hydroxyhexadecanoyl-CoA <=> trans-Hexadec-2-enoyl-CoA + H2O (R04738, EC 4.2.1.17). Catalysed by enoyl-CoA hydratase: MT7199_1095, echA12 (MT7199_1503), MT7199_2517, MT7199_3073; 3-hydroxyacyl-CoA dehydrogenase / enoyl-CoA hydratase / 3-hydroxybutyryl-CoA epimerase: fadB (MT7199_0879).
3. (S)-3-Hydroxyhexadecanoyl-CoA <=> 3-Oxopalmitoyl-CoA. (S)-3-Hydroxyhexadecanoyl-CoA + NAD+ <=> 3-Oxopalmitoyl-CoA + NADH + H+ (R04737, EC 1.1.1.35). Catalysed by 3-hydroxyacyl-CoA dehydrogenase / enoyl-CoA hydratase / 3-hydroxybutyryl-CoA epimerase: fadB.
4. 3-Oxopalmitoyl-CoA <=> Tetradecanoyl-CoA + Acetyl-CoA. Tetradecanoyl-CoA + Acetyl-CoA <=> CoA + 3-Oxopalmitoyl-CoA (R03991, EC 2.3.1.16). Catalysed by acetyl-CoA acyltransferase: ltp1 (MT7199_2823).
5. Tetradecanoyl-CoA => trans-Tetradec-2-enoyl-CoA. Tetradecanoyl-CoA + FAD <=> trans-Tetradec-2-enoyl-CoA + FADH2 (R03990, EC 1.3.8.7, 1.3.8.8). Catalysed by acyl-CoA dehydrogenase: MT7199_0133, MT7199_0156, MT7199_0235, MT7199_0998, MT7199_3178; long-chain-acyl-CoA dehydrogenase: MT7199_2756.
6. trans-Tetradec-2-enoyl-CoA <=> (S)-3-Hydroxytetradecanoyl-CoA. (S)-3-Hydroxytetradecanoyl-CoA <=> trans-Tetradec-2-enoyl-CoA + H2O (R04740, EC 4.2.1.17). Catalysed by enoyl-CoA hydratase: MT7199_1095, echA12, MT7199_2517, MT7199_3073; 3-hydroxyacyl-CoA dehydrogenase / enoyl-CoA hydratase / 3-hydroxybutyryl-CoA epimerase: fadB.
7. (S)-3-Hydroxytetradecanoyl-CoA <=> 3-Oxotetradecanoyl-CoA. (S)-3-Hydroxytetradecanoyl-CoA + NAD+ <=> 3-Oxotetradecanoyl-CoA + NADH (R04739, EC 1.1.1.35). Catalysed by 3-hydroxyacyl-CoA dehydrogenase / enoyl-CoA hydratase / 3-hydroxybutyryl-CoA epimerase: fadB.
8. 3-Oxotetradecanoyl-CoA <=> Lauroyl-CoA + Acetyl-CoA. Lauroyl-CoA + Acetyl-CoA <=> CoA + 3-Oxotetradecanoyl-CoA (R03858, EC 2.3.1.16). Catalysed by acetyl-CoA acyltransferase: ltp1.
9. Lauroyl-CoA => 2-trans-Dodecenoyl-CoA. Lauroyl-CoA + FAD <=> 2-trans-Dodecenoyl-CoA + FADH2 (R03857, EC 1.3.8.7, 1.3.8.8). Catalysed by acyl-CoA dehydrogenase: MT7199_0133, MT7199_0156, MT7199_0235, MT7199_0998, MT7199_3178; long-chain-acyl-CoA dehydrogenase: MT7199_2756.
10. 2-trans-Dodecenoyl-CoA <=> (S)-3-Hydroxydodecanoyl-CoA. (S)-3-Hydroxydodecanoyl-CoA <=> 2-trans-Dodecenoyl-CoA + H2O (R04170, EC 4.2.1.17). Catalysed by enoyl-CoA hydratase: MT7199_1095, echA12, MT7199_2517, MT7199_3073; 3-hydroxyacyl-CoA dehydrogenase / enoyl-CoA hydratase / 3-hydroxybutyryl-CoA epimerase: fadB.
11. (S)-3-Hydroxydodecanoyl-CoA <=> 3-Oxododecanoyl-CoA. (S)-3-Hydroxydodecanoyl-CoA + NAD+ <=> 3-Oxododecanoyl-CoA + NADH + H+ (R04741, EC 1.1.1.35). Catalysed by 3-hydroxyacyl-CoA dehydrogenase / enoyl-CoA hydratase / 3-hydroxybutyryl-CoA epimerase: fadB.
12. 3-Oxododecanoyl-CoA <=> Decanoyl-CoA + Acetyl-CoA. Decanoyl-CoA + Acetyl-CoA <=> CoA + 3-Oxododecanoyl-CoA (R04742, EC 2.3.1.16). Catalysed by acetyl-CoA acyltransferase: ltp1.
13. Decanoyl-CoA => trans-Dec-2-enoyl-CoA. Decanoyl-CoA + FAD <=> trans-Dec-2-enoyl-CoA + FADH2 (R04754, EC 1.3.8.7, 1.3.8.8). Catalysed by acyl-CoA dehydrogenase: MT7199_0133, MT7199_0156, MT7199_0235, MT7199_0998, MT7199_3178; long-chain-acyl-CoA dehydrogenase: MT7199_2756.
14. trans-Dec-2-enoyl-CoA <=> (S)-Hydroxydecanoyl-CoA. (S)-Hydroxydecanoyl-CoA <=> trans-Dec-2-enoyl-CoA + H2O (R04744, EC 4.2.1.17). Catalysed by enoyl-CoA hydratase: MT7199_1095, echA12, MT7199_2517, MT7199_3073; 3-hydroxyacyl-CoA dehydrogenase / enoyl-CoA hydratase / 3-hydroxybutyryl-CoA epimerase: fadB.
15. (S)-Hydroxydecanoyl-CoA <=> 3-Oxodecanoyl-CoA. Reaction R04743.
16. 3-Oxodecanoyl-CoA <=> Octanoyl-CoA + Acetyl-CoA. Octanoyl-CoA + Acetyl-CoA <=> CoA + 3-Oxodecanoyl-CoA (R03778, EC 2.3.1.16). Catalysed by acetyl-CoA acyltransferase: ltp1.
17. Octanoyl-CoA => trans-Oct-2-enoyl-CoA. Octanoyl-CoA + FAD <=> trans-Oct-2-enoyl-CoA + FADH2 (R03777, EC 1.3.8.7, 1.3.8.8). Catalysed by acyl-CoA dehydrogenase: MT7199_0133, MT7199_0156, MT7199_0235, MT7199_0998, MT7199_3178; long-chain-acyl-CoA dehydrogenase: MT7199_2756.
18. trans-Oct-2-enoyl-CoA <=> (S)-3-Hydroxyoctanoyl-CoA. (S)-3-Hydroxyoctanoyl-CoA <=> trans-Oct-2-enoyl-CoA + H2O (R04746, EC 4.2.1.17). Catalysed by enoyl-CoA hydratase: MT7199_1095, echA12, MT7199_2517, MT7199_3073; 3-hydroxyacyl-CoA dehydrogenase / enoyl-CoA hydratase / 3-hydroxybutyryl-CoA epimerase: fadB.
19. (S)-3-Hydroxyoctanoyl-CoA <=> 3-Oxooctanoyl-CoA. (S)-3-Hydroxyoctanoyl-CoA + NAD+ <=> 3-Oxooctanoyl-CoA + NADH + H+ (R04745, EC 1.1.1.35). Catalysed by 3-hydroxyacyl-CoA dehydrogenase / enoyl-CoA hydratase / 3-hydroxybutyryl-CoA epimerase: fadB.
20. 3-Oxooctanoyl-CoA <=> Hexanoyl-CoA + Acetyl-CoA. Hexanoyl-CoA + Acetyl-CoA <=> CoA + 3-Oxooctanoyl-CoA (R04747, EC 2.3.1.16). Catalysed by acetyl-CoA acyltransferase: ltp1.
21. Hexanoyl-CoA => trans-Hex-2-enoyl-CoA. Hexanoyl-CoA + FAD <=> trans-Hex-2-enoyl-CoA + FADH2 (R04751, EC 1.3.8.7, 1.3.8.8). Catalysed by acyl-CoA dehydrogenase: MT7199_0133, MT7199_0156, MT7199_0235, MT7199_0998, MT7199_3178; long-chain-acyl-CoA dehydrogenase: MT7199_2756.
22. trans-Hex-2-enoyl-CoA <=> (S)-Hydroxyhexanoyl-CoA. (S)-Hydroxyhexanoyl-CoA <=> trans-Hex-2-enoyl-CoA + H2O (R04749, EC 4.2.1.17). Catalysed by enoyl-CoA hydratase: MT7199_1095, echA12, MT7199_2517, MT7199_3073; 3-hydroxyacyl-CoA dehydrogenase / enoyl-CoA hydratase / 3-hydroxybutyryl-CoA epimerase: fadB.
23. (S)-Hydroxyhexanoyl-CoA <=> 3-Oxohexanoyl-CoA. (S)-Hydroxyhexanoyl-CoA + NAD+ <=> 3-Oxohexanoyl-CoA + NADH + H+ (R04748, EC 1.1.1.35). Catalysed by 3-hydroxyacyl-CoA dehydrogenase / enoyl-CoA hydratase / 3-hydroxybutyryl-CoA epimerase: fadB.
24. 3-Oxohexanoyl-CoA <=> Butanoyl-CoA + Acetyl-CoA. Acetyl-CoA + Butanoyl-CoA <=> CoA + 3-Oxohexanoyl-CoA (R01177, EC 2.3.1.16, 2.3.1.9). Catalysed by acetyl-CoA C-acetyltransferase: MT7199_0248, MT7199_0878, MT7199_0933, MT7199_1099, MT7199_1355, MT7199_1893, ltp3b (MT7199_3584), MT7199_3608, MT7199_3618; acetyl-CoA acyltransferase: ltp1.
25. Butanoyl-CoA => Crotonoyl-CoA. Butanoyl-CoA + FAD <=> FADH2 + Crotonoyl-CoA (R01175, EC 1.3.8.7). Catalysed by acyl-CoA dehydrogenase: MT7199_0133, MT7199_0156, MT7199_0235, MT7199_0998, MT7199_3178.
26. Crotonoyl-CoA <=> (S)-3-Hydroxybutanoyl-CoA. (S)-3-Hydroxybutanoyl-CoA <=> Crotonoyl-CoA + H2O (R03026, EC 4.2.1.17). Catalysed by enoyl-CoA hydratase: MT7199_1095, echA12, MT7199_2517, MT7199_3073; 3-hydroxyacyl-CoA dehydrogenase / enoyl-CoA hydratase / 3-hydroxybutyryl-CoA epimerase: fadB.
27. (S)-3-Hydroxybutanoyl-CoA <=> Acetoacetyl-CoA. (S)-3-Hydroxybutanoyl-CoA + NAD+ <=> Acetoacetyl-CoA + NADH + H+ (R01975, EC 1.1.1.35). Catalysed by 3-hydroxyacyl-CoA dehydrogenase / enoyl-CoA hydratase / 3-hydroxybutyryl-CoA epimerase: fadB.
28. Acetoacetyl-CoA <=> Acetyl-CoA. 2 Acetyl-CoA <=> CoA + Acetoacetyl-CoA (R00238, EC 2.3.1.16, 2.3.1.9). Catalysed by acetyl-CoA C-acetyltransferase: MT7199_0248, MT7199_0878, MT7199_0933, MT7199_1099, MT7199_1355, MT7199_1893, ltp3b, MT7199_3608, MT7199_3618; acetyl-CoA acyltransferase: ltp1.

Further reactions:
Hexadecanoic acid <=> Palmitoyl-CoA. ATP + Hexadecanoic acid + CoA <=> AMP + Palmitoyl-CoA + Diphosphate (R01280, EC 6.2.1.3). Catalysed by long-chain-fatty-acid---CoA ligase: MT7199_2217.
(S)-3-Hydroxybutanoyl-CoA <=> (R)-3-Hydroxybutanoyl-CoA (R03276, EC 5.1.2.3). Catalysed by 3-hydroxyacyl-CoA dehydrogenase / enoyl-CoA hydratase / 3-hydroxybutyryl-CoA epimerase: fadB.
Acyl-carrier protein + Long-chain fatty acid <=> Long-chain acyl-[acyl-carrier protein]. ATP + Long-chain fatty acid + Acyl-carrier protein <=> AMP + Diphosphate + Long-chain acyl-[acyl-carrier protein] (R01406, EC 6.2.1.20). Catalysed by long-chain-fatty-acid--[acyl-carrier-protein] ligase: mbtM (MT7199_1377).
Glutaryl-CoA => Crotonoyl-CoA. Glutaryl-CoA + FAD <=> FADH2 + Crotonoyl-CoA + CO2 (R02487, EC 1.3.8.6). Catalysed by glutaryl-CoA dehydrogenase: MT7199_0405.
Primary alcohol <=> Aldehyde. Primary alcohol + NAD+ <=> Aldehyde + NADH + H+ (R00623, EC 1.1.1.1). Catalysed by alcohol dehydrogenase: MT7199_0165, MT7199_1566; S-(hydroxymethyl)glutathione dehydrogenase / alcohol dehydrogenase: MT7199_0782; alcohol dehydrogenase, propanol-preferring: MT7199_1888.
Aldehyde <=> Fatty acid. Aldehyde + NAD+ + H2O <=> Fatty acid + NADH + H+ (R00631, EC 1.2.1.3). Catalysed by aldehyde dehydrogenase (NAD+): MT7199_0149, MT7199_0227, MT7199_0789.
Fatty acid => omega-Hydroxy fatty acid. Fatty acid + Oxygen + 2 Reduced rubredoxin + 2 H+ <=> omega-Hydroxy fatty acid + 2 Oxidized rubredoxin + H2O (R01347, EC 1.14.15.3). Catalysed by alkane 1-monooxygenase: MT7199_3294.
Oxidized rubredoxin => Reduced rubredoxin. 2 Reduced rubredoxin + NAD+ + H+ <=> 2 Oxidized rubredoxin + NADH (R02000, EC 1.18.1.3). Catalysed by 3-phenylpropionate/trans-cinnamate dioxygenase ferredoxin reductase component: MT7199_1895.
Reduced rubredoxin + Alkane => Primary alcohol + Oxidized rubredoxin. Alkane + 2 Reduced rubredoxin + Oxygen + 2 H+ <=> 2 Oxidized rubredoxin + Primary alcohol + H2O (R02281, EC 1.14.15.3). Catalysed by alkane 1-monooxygenase: MT7199_3294.

Modules complete in this genome:
beta-Oxidation, acyl-CoA synthesis (M00086)
beta-Oxidation (M00087)
